One subsystem of Reduced_model_CF_ZeLa_P8_Bio148 (LewisLabUCSD/iCHO3K), a genome-scale metabolic model of an organism or community that the file does not name: 21 reactions and 18 genes.

1. N-acetylgalactosamine kinase, EC 2.7.1.157, 2.7.1.162
   atp c10h12n5o13p3 + n-acetyl-d-galactosamine → H+ + adp c10h12n5o10p2 + n-acetyl-d-galactosamine 1-phosphate  (cytosol)
   Genes: Galk2

2. UDP-N-acetylgalactosamine diphosphorylase, EC 2.7.7.83
   H+ + Uridine 5'-triphosphate + n-acetyl-d-galactosamine 1-phosphate → diphosphate + udp-n-acetyl-d-galactosamine  (cytosol)
   Genes: Uap1 or Uap1l1

3. UDP-N-acetylglucosamine 4-epimerase, EC 5.1.3.2, 5.1.3.7
   udp-n-acetyl-d-glucosamine ⇌ udp-n-acetyl-d-galactosamine  (cytosol)
   Genes: Gale or LOC100759306

4. N-acetylgalactosamine kinase (ITP)
   itp c10h11n4o14p3 + n-acetyl-d-galactosamine → H+ + idp c10h11n4o11p2 + n-acetyl-d-galactosamine 1-phosphate  (cytosol)
   Genes: Galk2

5. N-acetylglucosamine kinase, EC 2.7.1.59
   atp c10h12n5o13p3 + n-acetyl-d-glucosamine → H+ + adp c10h12n5o10p2 + n-acetyl-d-glucosamine 6-phosphate  (cytosol)
   Genes: Nagk

6. phosphoacetylglucosamine mutase, EC 5.4.2.3
   n-acetyl-d-glucosamine 6-phosphate ⇌ n-acetyl-d-glucosamine 1-phosphate  (cytosol)
   Genes: Pgm3

7. UDP-N-acetylglucosamine diphosphorylase, EC 2.7.7.23
   H+ + Uridine 5'-triphosphate + n-acetyl-d-glucosamine 1-phosphate → diphosphate + udp-n-acetyl-d-glucosamine  (cytosol)
   Genes: Uap1 or Uap1l1

8. UDP-N-acetyl-D-glucosamine 2-epimerase (Hydrolysis)
   h2o + udp-n-acetyl-d-glucosamine → H+ + udp c9h11n2o12p2 + n-acetyl-d-mannosamine  (cytosol)
   Genes: Gne

9. N-acetyl-D-mannosamine kinase, EC 2.7.1.60
   atp c10h12n5o13p3 + n-acetyl-d-mannosamine → H+ + adp c10h12n5o10p2 + n-acetyl-d-mannosamine 6-phosphate  (cytosol)
   Genes: Gne or Nagk

10. N-Acetylneuraminate 9-phosphate pyruvate-lyase (pyruvate-phosphorylating), EC 2.5.1.57
   h2o + phosphoenolpyruvate + n-acetyl-d-mannosamine 6-phosphate → phosphate + n-acetylneuraminate 9-phosphate  (cytosol)
   Genes: Nans

11. N-Acetylneuraminate 9-phosphate phosphohydrolase, EC 3.1.3.29
   h2o + n-acetylneuraminate 9-phosphate → phosphate + n-acetylneuraminate  (cytosol)
   Genes: Nanp

12. CMP sialic acid synthase
   ctp c9h12n3o14p3 + n-acetylneuraminate → diphosphate + cmp-n-acetylneuraminate  (cytosol)
   Genes: Cmas

13. N-acetylglucosamine-6-phosphate deacetylase, EC 3.5.1.25
   h2o + n-acetyl-d-glucosamine 6-phosphate → acetate + d-glucosamine 6-phosphate  (cytosol)
   Genes: Amdhd2

14. N-acetylglucosamine-6-phosphate synthase
   acetyl-coa + d-glucosamine 6-phosphate → H+ + CoA + n-acetyl-d-glucosamine 6-phosphate  (cytosol)
   Genes: Gnpnat1

15. glucosamine-6-phosphate deaminase, EC 3.5.99.6
   h2o + d-glucosamine 6-phosphate → ammonium + d-fructose 6-phosphate  (cytosol)
   Genes: Gnpda2 or Gnpda1

16. glutamine-fructose-6-phosphate transaminase, EC 2.6.1.16
   l-glutamine + d-fructose 6-phosphate → l-glutamate(1-) + d-glucosamine 6-phosphate  (cytosol)
   Genes: Gfpt2

17. N-Acetylneuraminate 9-phosphate pyruvate-lyase (pyruvate-phosphorylating)
   h2o + phosphoenolpyruvate + d-mannose 6-phosphate → phosphate + 2-keto-3-deoxy-d-glycero-d-galactononic acid 9-phosphate  (cytosol)
   Genes: Nans

18. 2-keto-3deoxy-D-glycero-D-galactononic acid phosphohydrolase
   h2o + 2-keto-3-deoxy-d-glycero-d-galactononic acid 9-phosphate → phosphate + 2-keto-3-deoxy-d-glycero-d-galactononic acid  (cytosol)

19. CMP sialic acid synthase, nuclear, EC 2.7.7.43
   n-acetylneuraminate + ctp c9h12n3o14p3 → diphosphate + cmp-n-acetylneuraminate  (nucleus)
   Genes: Cmas

20. UDP-D-Glucuronate Carboxy-Lyase (UDP-D-Xylose-Forming)
   H+ + udp-d-glucuronate → co2 + udp-d-xylose  (endoplasmic reticulum)
   Genes: Uxs1

21. GDP-L-fucose:NADP+ 4-oxidoreductase (3,5-epimerizing) Fructose and mannose metabolism EC:1.1.1.271
   H+ + NADH + gdp-4-dehydro-6-deoxy-d-mannose → NAD+ + gdp-l-fucose  (cytosol)
   Genes: Gfus

Genes: Galk2, Gnpnat1, Nagk, Pgm3, Nans, Nanp, Amdhd2, Gne, Cmas, Gnpda2, Gnpda1, Gfpt2, Uxs1, Gfus, Gale, LOC100759306, Uap1, Uap1l1

Subsystem: AMINOSUGAR METABOLISM